One subsystem of AGORA 1.03 Parvimonas micra ATCC 33270, a genome-scale metabolic model of Parvimonas micra ATCC 33270: 3 reactions and 3 genes.

1. 2-Oxobutanoate formate lyase, EC 2.3.1, 2.3.1.54
   2-Oxobutanoate + CoA -> Formate + Propanoyl-CoA  (cytosol)
   Genes: 411465.1.peg.178

2. Phosphate acetyltransferase, EC 2.3.1.222, 2.3.1.8
   phosphate + Propanoyl-CoA -> CoA + Propanoyl phosphate  (cytosol)
   Genes: 411465.1.peg.484

3. Propionate kinase, EC 2.7.2.15
   ADP + Propanoyl phosphate <-> ATP + propionate  (cytosol)
   Genes: 411465.1.peg.298

Genes: 411465.1.peg.178, 411465.1.peg.298, 411465.1.peg.484

Subsystem: Propanoate metabolism